Model Exported from COBRA Toolbox (emilpaulitz/PCM): Starch and sucrose metabolism
Organism: an organism or community that the file does not name
48 reactions and 23 genes.

1. trehalose-6-phosphate phosphohydrolase (R02778), EC 3.1.3.12
   H2O, water + alpha,alpha'-Trehalose 6-phosphate + 0.447034 prot_standard → Orthophosphate + 2 H+, proton + alpha,alpha-Trehalose  (chloroplast)
   Note: Imported from aragem model, gpr from Uniprot

2. G1P adenylyltransferase (AGPase_h_EXP_1), EC 2.7.7.27
   Adenosine 5-triphosphate + H+, proton + Glucose 1-phosphate + 0.208805 prot_G00172 + 0.227572 prot_G00423 → Diphosphate, Pyrophosphate + ADP-Glucose  (chloroplast)
   Genes: ATTanz_1_1G14420 and ATTanz_1_2G21720

3. UDPG pyrophosphorylase (reversible) (UGPase_h_REV), EC 2.7.7.9
   Diphosphate, Pyrophosphate + UDP-Glucose + 0.0365048 prot_G00731 → Uridine triphosphate + H+, proton + Glucose 1-phosphate  (chloroplast)
   Genes: ATTanz_1_3G51620

4. UDPG pyrophosphorylase (UGPase_h), EC 2.7.7.9
   Uridine triphosphate + H+, proton + Glucose 1-phosphate + 0.0365048 prot_G00731 → Diphosphate, Pyrophosphate + UDP-Glucose  (chloroplast)
   Genes: ATTanz_1_3G51620

5. UDP-glucose:glycogen 4-alpha-D-glucosyltransferase (R00292), EC 2.4.1.242
   UDP-Glucose + Starch, X+1 glucose units + 1.20881 prot_G00403 → Uridine diphosphate + H+, proton + Starch, X+2 glucose units  (chloroplast)
   Genes: ATTanz_1_1G39190

6. UDP-glucose:D-fructose 2-alpha-D-glucosyltransferase (reversible) (R00806_REV), EC 2.4.1.13
   Uridine diphosphate + H+, proton + Sucrose + 0.647426 prot_Q00917 → UDP-Glucose + D-Fructose  (chloroplast)
   Genes: At5g49190
   Note: Evidence and GPR from Uniprot or BRENDA

7. UDP-glucose:glycogen 4-alpha-D-glucosyltransferase (R00292_2), EC 2.4.1.242
   UDP-Glucose + Starch, X+2 glucose units + 1.20881 prot_G00403 → Uridine diphosphate + H+, proton + Starch, X+3 glucose units  (chloroplast)
   Genes: ATTanz_1_1G39190

8. G1P adenylyltransferase (AGPase_h_EXP_2), EC 2.7.7.27
   Adenosine 5-triphosphate + H+, proton + Glucose 1-phosphate + 0.208805 prot_G00172 + 0.225247 prot_G01350 → Diphosphate, Pyrophosphate + ADP-Glucose  (chloroplast)
   Genes: ATTanz_1_1G14420 and ATTanz_1_5G26760

9. ADP-glucose glucose-1-phosphohydrolase (R00951), EC 3.6.1.21
   H2O, water + ADP-Glucose + 1.50063 prot_Q9SZ63 → Adenosine 5-monophosphate + 2 H+, proton + Glucose 1-phosphate  (chloroplast)
   Genes: At4g11980
   Note: Imported from aragem model, gpr from Uniprot

10. G1P adenylyltransferase (AGPase_h_EXP_3), EC 2.7.7.27
   Adenosine 5-triphosphate + H+, proton + Glucose 1-phosphate + 0.227572 prot_G00423 + 0.220467 prot_G01228 → Diphosphate, Pyrophosphate + ADP-Glucose  (chloroplast)
   Genes: ATTanz_1_2G21720 and ATTanz_1_5G48260

11. starch synthase (StS_h1_EXP_1), EC 2.4.1.21
   H2O, water + ADP-Glucose + 0.08252 prot_G01071 → Adenosine 5-diphosphate + H+, proton + Starch, X+1 glucose units  (chloroplast)
   Genes: ATTanz_1_4G25640

12. G1P adenylyltransferase (AGPase_h_EXP_4), EC 2.7.7.27
   Adenosine 5-triphosphate + H+, proton + Glucose 1-phosphate + 0.220467 prot_G01228 + 0.225247 prot_G01350 → Diphosphate, Pyrophosphate + ADP-Glucose  (chloroplast)
   Genes: ATTanz_1_5G26760 and ATTanz_1_5G48260

13. starch synthase (StS_h1_EXP_2), EC 2.4.1.21
   H2O, water + ADP-Glucose + 0.0502819 prot_G01268 → Adenosine 5-diphosphate + H+, proton + Starch, X+1 glucose units  (chloroplast)
   Genes: ATTanz_1_5G30960

14. G1P adenylyltransferase (AGPase_h_EXP_5), EC 2.7.7.27
   Adenosine 5-triphosphate + H+, proton + Glucose 1-phosphate + 0.208805 prot_G00172 + 0.268301 prot_P55230 → Diphosphate, Pyrophosphate + ADP-Glucose  (chloroplast)
   Genes: ATTanz_1_1G14420 and At1g27680

15. starch synthase (StS_h2_EXP_1), EC 2.4.1.21
   ADP-Glucose + Starch, X+1 glucose units + 0.08252 prot_G01071 → Adenosine 5-diphosphate + H+, proton + Starch, X+2 glucose units  (chloroplast)
   Genes: ATTanz_1_4G25640

16. G1P adenylyltransferase (AGPase_h_EXP_6), EC 2.7.7.27
   Adenosine 5-triphosphate + H+, proton + Glucose 1-phosphate + 0.220467 prot_G01228 + 0.268301 prot_P55230 → Diphosphate, Pyrophosphate + ADP-Glucose  (chloroplast)
   Genes: ATTanz_1_5G48260 and At1g27680

17. starch synthase (StS_h2_EXP_2), EC 2.4.1.21
   ADP-Glucose + Starch, X+1 glucose units + 0.0502819 prot_G01268 → Adenosine 5-diphosphate + H+, proton + Starch, X+2 glucose units  (chloroplast)
   Genes: ATTanz_1_5G30960

18. ATP:D-fructose 6-phosphotransferase (R00760), EC 2.7.1.1, 2.7.1.4
   Adenosine 5-triphosphate + H+, proton + D-Fructose + 0.00129479 prot_Q9C524 → Adenosine 5-diphosphate + D-Fructose 6-phosphate  (chloroplast)
   Genes: At1g66430

19. UDP-glucose:D-fructose-6-phosphate 2-alpha-D-glucosyltransferase (R00766), EC 2.4.1.14
   UDP-Glucose + D-Fructose 6-phosphate + 0.447034 prot_standard → Uridine diphosphate + H+, proton + Sucrose 6'-phosphate  (chloroplast)
   Note: Evidence and GPR from Uniprot or BRENDA

20. alpha-D-glucose 1,6-phosphomutase (R08639), EC 5.4.2.2
   2 H+, proton + Glucose 1-phosphate + 0.116714 prot_G01456 → D-Glucose 6-phosphate  (chloroplast)
   Genes: ATTanz_1_5G51580

21. D-glucose-6-phosphate aldose-ketose-isomerase (R00771), EC 5.3.1.9
   D-Glucose 6-phosphate + 0.0056304 prot_G01028 → D-Fructose 6-phosphate  (chloroplast)
   Genes: ATTanz_1_4G31590

22. D-glucose-6-phosphate aldose-ketose-isomerase (reversible) (R00771_REV), EC 5.3.1.9
   D-Fructose 6-phosphate + 0.0239509 prot_G01028 → D-Glucose 6-phosphate  (chloroplast)
   Genes: ATTanz_1_4G31590

23. alpha-D-glucose 1,6-phosphomutase (reversible) (R08639_REV), EC 5.4.2.2
   D-Glucose 6-phosphate + 0.0395889 prot_G01456 → 2 H+, proton + Glucose 1-phosphate  (chloroplast)
   Genes: ATTanz_1_5G51580

24. Phosphoglucomutase (reversible) (PGM_h_REV), EC 5.4.2.2
   Glucose 1-phosphate + 0.116714 prot_G01456 → beta-D-glucose 6-phosphate  (chloroplast)
   Genes: ATTanz_1_5G51580

25. Phosphoglucomutase (PGM_h), EC 5.4.2.2
   beta-D-glucose 6-phosphate + 0.0395889 prot_G01456 → Glucose 1-phosphate  (chloroplast)
   Genes: ATTanz_1_5G51580

26. 1,4-alpha-D-Glucan:orthophosphate alpha-D-glucosyltransferase (reversible) (R01821_2_REV), EC 3.2.1.1, 2.4.1.1
   Glucose 1-phosphate + Starch, X+2 glucose units + 0.177983 prot_G00331 → Orthophosphate + Starch, X+3 glucose units  (chloroplast)
   Genes: ATTanz_1_1G61930

27. disproportionating enzyme (DPE11_h), EC 2.4.1.25
   2 Starch, X+3 glucose units + 0.0258721 prot_G01320 → Glucose + Starch, X+5 glucose units  (chloroplast)
   Genes: ATTanz_1_5G64320

28. amylase (bAMY1_h_EXP_1), EC 3.2.1.1, 3.2.1.2
   H2O, water + Starch, X+5 glucose units + 0.0182155 prot_G00331 + 0.0121523 prot_G00634 → Maltose + Starch, X+3 glucose units  (chloroplast)
   Genes: ATTanz_1_1G61930 and ATTanz_1_2G31620

29. disproportionating enzyme (DPE12_h), EC 2.4.1.25
   Maltose + Starch, X+1 glucose units + 11.5429 prot_G01320 → Glucose + Starch, X+2 glucose units  (chloroplast)
   Genes: ATTanz_1_5G64320

30. disproportionating enzyme (DPE13_h), EC 2.4.1.25
   Maltose + Starch, X+2 glucose units + 11.5429 prot_G01320 → Glucose + Starch, X+3 glucose units  (chloroplast)
   Genes: ATTanz_1_5G64320

31. 1,4-alpha-D-Glucan:orthophosphate alpha-D-glucosyltransferase (R01821_2), EC 3.2.1.1, 2.4.1.1
   Orthophosphate + Starch, X+3 glucose units + 0.273339 prot_G00331 → Glucose 1-phosphate + Starch, X+2 glucose units  (chloroplast)
   Genes: ATTanz_1_1G61930

32. (starch) phosphorylase (StP1_h), EC 3.2.1.1, 2.4.1.1
   Orthophosphate + Starch, X+2 glucose units + 0.273339 prot_G00331 + 0.309883 prot_Q9SD76 → Glucose 1-phosphate + Starch, X+1 glucose units  (chloroplast)
   Genes: ATTanz_1_1G61930 and At3g46970

33. starch synthase (StS_h3_EXP_1), EC 2.4.1.21
   ADP-Glucose + Starch, X+2 glucose units + 0.08252 prot_G01071 → Adenosine 5-diphosphate + H+, proton + Starch, X+3 glucose units  (chloroplast)
   Genes: ATTanz_1_4G25640

34. amylase (bAMY2_h_EXP_1), EC 3.2.1.1, 3.2.1.2
   H2O, water + Starch, X+3 glucose units + 0.0182155 prot_G00331 + 0.0121523 prot_G00634 → Maltose + Starch, X+1 glucose units  (chloroplast)
   Genes: ATTanz_1_1G61930 and ATTanz_1_2G31620

35. amylase (bAMY2_h_EXP_2), EC 3.2.1.1, 3.2.1.2
   H2O, water + Starch, X+3 glucose units + 0.0182155 prot_G00331 + 0.0115803 prot_G00928 → Maltose + Starch, X+1 glucose units  (chloroplast)
   Genes: ATTanz_1_1G61930 and ATTanz_1_3G33070

36. amylase (bAMY2_h_EXP_3), EC 3.2.1.1, 3.2.1.2
   H2O, water + Starch, X+3 glucose units + 0.0182155 prot_G00331 + 0.0112177 prot_G01086 → Maltose + Starch, X+1 glucose units  (chloroplast)
   Genes: ATTanz_1_1G61930 and ATTanz_1_4G10670

37. amylase (bAMY2_h_EXP_4), EC 3.2.1.1, 3.2.1.2
   H2O, water + Starch, X+3 glucose units + 0.0182155 prot_G00331 + 0.0121664 prot_P25853 → Maltose + Starch, X+1 glucose units  (chloroplast)
   Genes: ATTanz_1_1G61930 and At4g15210

38. amylase (bAMY2_h_EXP_5), EC 3.2.1.1, 3.2.1.2
   H2O, water + Starch, X+3 glucose units + 0.0182155 prot_G00331 + 0.0133145 prot_O23553 → Maltose + Starch, X+1 glucose units  (chloroplast)
   Genes: ATTanz_1_1G61930 and At4g17090

39. amylase (bAMY2_h_EXP_6), EC 3.2.1.1, 3.2.1.2
   H2O, water + Starch, X+3 glucose units + 0.0182155 prot_G00331 + 0.0126478 prot_Q8VYW2 → Maltose + Starch, X+1 glucose units  (chloroplast)
   Genes: ATTanz_1_1G61930 and At5g18670

40. starch synthase (StS_h3_EXP_2), EC 2.4.1.21
   ADP-Glucose + Starch, X+2 glucose units + 0.0502819 prot_G01268 → Adenosine 5-diphosphate + H+, proton + Starch, X+3 glucose units  (chloroplast)
   Genes: ATTanz_1_5G30960

41. amylase (bAMY1_h_EXP_2), EC 3.2.1.1, 3.2.1.2
   H2O, water + Starch, X+5 glucose units + 0.0182155 prot_G00331 + 0.0115803 prot_G00928 → Maltose + Starch, X+3 glucose units  (chloroplast)
   Genes: ATTanz_1_1G61930 and ATTanz_1_3G33070

42. amylase (bAMY1_h_EXP_3), EC 3.2.1.1, 3.2.1.2
   H2O, water + Starch, X+5 glucose units + 0.0182155 prot_G00331 + 0.0112177 prot_G01086 → Maltose + Starch, X+3 glucose units  (chloroplast)
   Genes: ATTanz_1_1G61930 and ATTanz_1_4G10670

43. amylase (bAMY1_h_EXP_4), EC 3.2.1.1, 3.2.1.2
   H2O, water + Starch, X+5 glucose units + 0.0182155 prot_G00331 + 0.0121664 prot_P25853 → Maltose + Starch, X+3 glucose units  (chloroplast)
   Genes: ATTanz_1_1G61930 and At4g15210

44. amylase (bAMY1_h_EXP_5), EC 3.2.1.1, 3.2.1.2
   H2O, water + Starch, X+5 glucose units + 0.0182155 prot_G00331 + 0.0133145 prot_O23553 → Maltose + Starch, X+3 glucose units  (chloroplast)
   Genes: ATTanz_1_1G61930 and At4g17090

45. amylase (bAMY1_h_EXP_6), EC 3.2.1.1, 3.2.1.2
   H2O, water + Starch, X+5 glucose units + 0.0182155 prot_G00331 + 0.0126478 prot_Q8VYW2 → Maltose + Starch, X+3 glucose units  (chloroplast)
   Genes: ATTanz_1_1G61930 and At5g18670

46. sucrose-6F-phosphate phosphohydrolase (R00805), EC 3.1.3.24
   H2O, water + Sucrose 6'-phosphate + 0.447034 prot_standard → Orthophosphate + 2 H+, proton + Sucrose  (chloroplast)
   Note: Evidence and GPR from Uniprot or BRENDA

47. sucrose glucohydrolase (R00801), EC 3.2.1.10, 3.2.1.20, 3.2.1.26, 3.2.1.48
   H2O, water + Sucrose + 0.447034 prot_standard → Glucose + D-Fructose  (chloroplast)
   Note: Evidence and GPR from Uniprot or BRENDA

48. UDP-glucose:D-fructose 2-alpha-D-glucosyltransferase (R00806), EC 2.4.1.13
   UDP-Glucose + D-Fructose + 0.647426 prot_Q00917 → Uridine diphosphate + H+, proton + Sucrose  (chloroplast)
   Genes: At5g49190
   Note: Evidence and GPR from Uniprot or BRENDA

Genes: ATTanz_1_1G14420, ATTanz_1_2G21720, ATTanz_1_5G26760, ATTanz_1_5G48260, At1g27680, ATTanz_1_5G64320, ATTanz_1_5G51580, ATTanz_1_1G39190, At1g66430, ATTanz_1_4G31590, At5g49190, At4g11980, ATTanz_1_1G61930, At3g46970, ATTanz_1_4G25640, ATTanz_1_5G30960, ATTanz_1_3G51620, ATTanz_1_2G31620, ATTanz_1_3G33070, ATTanz_1_4G10670, At4g15210, At4g17090, At5g18670